Cardiolipin Biosynthesis CL(13:0/a-21:0/i-22:0/a-25:0) (SMP0196973)

Organism: Homo sapiens
Category: Metabolic

Reactions among these elements
1. Dihydroxyacetone phosphate + NADH => Glycerol 3-phosphate + NAD; catalysed by Glycerol-3-phosphate dehydrogenase [NAD(+)], cytoplasmic (GPD1)

Proteins
Glycerol-3-phosphate dehydrogenase [NAD(+)], cytoplasmic (GPD1, P21695); 1-Acyl-sn-glycerol-3-phosphate acyltransferase epsilon (AGPAT5, Q9NUQ2); Phosphatidate cytidylyltransferase 2 (CDS2, O95674); CDP-diacylglycerol--glycerol-3-phosphate 3-phosphatidyltransferase, mitochondrial (PGS1, Q32NB8); Phosphatidylglycerophosphatase and protein-tyrosine phosphatase 1 (PTPMT1, Q8WUK0); Cardiolipin synthase (CRLS1, Q9UJA2); Glycerol-3-phosphate acyltransferase

Genes in the diagram
GPAM

Metabolites
Anteisoheneicosanoyl-CoA; CDP-DG(i-22:0/a-25:0); Coenzyme A; Cytidine monophosphate; Cytidine triphosphate; Dihydroxyacetone phosphate; Glycerol 3-phosphate; Hydrogen Ion; NAD; NADH; PG(16:0/16:0); Phosphate; Pyrophosphate; Tridecanoyl-CoA; Water

Summary
Cardiolipin (CL) is an important component of the inner mitochondrial membrane where it constitutes about 20% of the total lipid composition. It is essential for the optimal function of numerous enzymes that are involved in mitochondrial energy metabolism (Wikipedia). Cardiolipin biosynthesis occurs mainly in the mitochondria, but there also exists an alternative synthesis route for CDP-diacylglycerol that takes place in the endoplasmic reticulum. This second route may supplement this pathway. All membrane-localized enzymes are coloured dark green in the image. First, dihydroxyacetone phosphate (or glycerone phosphate) from glycolysis is used by the cytosolic enzyme glycerol-3-phosphate dehydrogenase [NAD(+)] to synthesize sn-glycerol 3-phosphate. Second, the mitochondrial outer membrane enzyme glycerol-3-phosphate acyltransferase esterifies an acyl-group to the sn-1 position of sn-glycerol 3-phosphate to form 1-acyl-sn-glycerol 3-phosphate (lysophosphatidic acid or LPA). Third, the enzyme 1-acyl-sn-glycerol-3-phosphate acyltransferase converts LPA into phosphatidic acid (PA or 1,2-diacyl-sn-glycerol 3-phosphate) by esterifying an acyl-group to the sn-2 position of the glycerol backbone. PA is then transferred to the inner mitochondrial membrane to continue cardiolipin synthesis. Fourth, magnesium-dependent phosphatidate cytidylyltransferase catalyzes the conversion of PA into CDP-diacylglycerol. Fifth, CDP-diacylglycerol--glycerol-3-phosphate 3-phosphatidyltransferase synthesizes phosphatidylglycerophosphate (PGP). Sixth, phosphatidylglycerophosphatase and protein-tyrosine phosphatase dephosphorylates PGP to form phosphatidylglycerol (PG). Last, cardiolipin synthase catalyzes the synthesis of cardiolipin by transferring a phosphatidyl group from a second CDP-diacylglycerol to PG. It requires a divalent metal cation cofactor.

References
PMID 16678169, PMID 21173190, PMID 22409430, PMID 18238778, PMID 16460752, PMID 24549054, PMID 7772607, PMID 14702039, PMID 17974005